One subsystem of Path2Models BMID000000140625, a genome-scale metabolic model of Mycoplasma pneumoniae (strain ATCC 29342 / M129): 3 reactions and 1 gene.
The model assigns no subsystems; reactions are grouped by the KEGG pathway of their KEGG reaction, so a group may be only a fragment of its pathway. Arrows are two-way because the pipeline did not curate directions.

1. R05548, EC 3.1.8.1
   H2O + paraoxon <=> 2 H(+) + diethylphosphate + 4-nitrophenolate  (intracellular)
   Genes: MetaCyc_GJ6Z_538_MONOMER
   KEGG R05548

2. R05486
   H2O + diethylthiophosphate <=> H(+) + diethylphosphate + hydrogen sulfide  (intracellular)
   KEGG R05486

3. R05421, EC 3.1.8.1
   H2O + parathion <=> 2 H(+) + diethylthiophosphate + 4-nitrophenolate  (intracellular)
   Genes: MetaCyc_GJ6Z_538_MONOMER
   KEGG R05421

Subsystem: Aminobenzoate degradation